Glyoxylate and dicarboxylate metabolism in Lactobacillus crispatus
Subsystem of Lactobacillus crispatus strain UMNLC22 (Tjmoutinho/Lactobacillus), a genome-scale metabolic model of Lactobacillus crispatus. It holds 4 reactions and 3 genes.
The model file names no subsystems; reactions are grouped by the subsystem or pathway that their identifiers have in BiGG, VMH, KEGG or MetaCyc, so a group may be only a fragment of its pathway.

reaction | equation | compartment | EC | gene rule | PMID
rxn00324_c: Glycolate:NADP+ oxidoreductase | NADP + Glycolate <-> NADPH + Glyoxalate + H+ | cytosol | 1.1.1.26, 1.1.1.79 | 47770__SBML_DOTVSBML_DOT__peg_._894 and 47770__SBML_DOTVSBML_DOT__peg_._894 | -
rxn00512_c: Glycolate:NAD+ oxidoreductase | NAD + Glycolate <-> NADH + Glyoxalate + H+ | cytosol | 1.1.1.26, 1.1.1.29, 1.1.99.14 | (47770__SBML_DOTVSBML_DOT__peg_._894 and 47770__SBML_DOTVSBML_DOT__peg_._894) or 47770__SBML_DOTVSBML_DOT__peg_._894 | -
rxn00328_c: 4-hydroxy-2-oxoglutarate glyoxylate-lyase (pyruvate-forming) | 4-Hydroxy-2-oxoglutarate <-> Pyruvate + Glyoxalate | cytosol | 4.1.3.16, 4.1.3.42 | (47770__SBML_DOTVSBML_DOT__peg_._2085 and 47770__SBML_DOTVSBML_DOT__peg_._2085) or 47770__SBML_DOTVSBML_DOT__peg_._2085 | -
rxn01014_c: hydroxypyruvate carboxy-lyase (glycolaldehyde-forming) | H+ + Hydroxypyruvate <-> CO2 + Glycolaldehyde | cytosol | 4.1.1.40 | 47770__SBML_DOTVSBML_DOT__peg_._376 | -